A KEGG organism pathway
Organism: Corynebacterium diphtheriae VA01 (Prokaryotes > Bacteria > Actinomycetota > Corynebacterium)
The steps and any description are KEGG's general ones. This genome's genes are matched to them by orthology.
Only part of this genome's gene assignments is listed here.

Reaction sequence 1:
Step 1: Acetyl-CoA <=> Acetyl phosphate. Acetyl-CoA + Orthophosphate <=> CoA + Acetyl phosphate (R00230, EC 2.3.1.8). Catalysed by phosphate acetyltransferase: pta (CDVA01_1884).
Step 2: Acetyl phosphate <=> Acetate. ATP + Acetate <=> ADP + Acetyl phosphate (R00315, EC 2.7.2.1). Catalysed by acetate kinase: ackA (CDVA01_1883).

Reaction sequence 2 (genes listed for only part of it):
Step 1: Acetyl-CoA => Pyruvate. Reaction R01196 or R10866.
Step 2: Pyruvate => Phosphoenolpyruvate. Reaction R00199 or R00206.
Step 3: Phosphoenolpyruvate => Oxaloacetate. Orthophosphate + Oxaloacetate <=> H2O + Phosphoenolpyruvate + CO2 (R00345, EC 4.1.1.31). Catalysed by phosphoenolpyruvate carboxylase: ppc (CDVA01_0995).
- Alternative to steps 2-3: Pyruvate => Oxaloacetate. ATP + Pyruvate + HCO3- <=> ADP + Orthophosphate + Oxaloacetate (R00344, EC 6.4.1.1). Catalysed by pyruvate carboxylase: pyc (CDVA01_0534).
Step 4: Oxaloacetate => (S)-Malate. (S)-Malate + NAD+ <=> Oxaloacetate + NADH + H+ (R00342, EC 1.1.1.37). Catalysed by malate dehydrogenase: mdh (CDVA01_1659).
Step 5: (S)-Malate <=> Fumarate. (S)-Malate <=> Fumarate + H2O (R01082, EC 4.2.1.2). Catalysed by fumarate hydratase, class II: fum (CDVA01_0811).
Step 6: Fumarate <=> Succinate. Quinone + Succinate <=> Hydroquinone + Fumarate (R02164, EC 1.3.5.1). Catalysed by succinate dehydrogenase flavoprotein subunit: sdhA (CDVA01_0263); succinate dehydrogenase iron-sulfur subunit: sdhC (CDVA01_0264); succinate dehydrogenase cytochrome b subunit: sdhB (CDVA01_0262).
Step 7: Succinate => Succinyl-CoA. Reaction R00405.
Step 8: Succinyl-CoA => 2-Oxoglutarate. Reaction R01197.
Step 9: 2-Oxoglutarate => Isocitrate. Isocitrate + NADP+ <=> 2-Oxoglutarate + CO2 + NADPH + H+ (R00267, EC 1.1.1.42). Catalysed by isocitrate dehydrogenase: icd (CDVA01_0519).
Step 10: Isocitrate => cis-Aconitate. Isocitrate <=> cis-Aconitate + H2O (R01900, EC 4.2.1.3). Catalysed by aconitate hydratase: acn (CDVA01_1153).
Step 11: cis-Aconitate => Citrate. Citrate <=> cis-Aconitate + H2O (R01325, EC 4.2.1.3). Catalysed by aconitate hydratase: acn.
Step 12: Citrate => (3S)-Citryl-CoA. Reaction R01322.
Step 13: (3S)-Citryl-CoA => Oxaloacetate + Acetyl-CoA. Reaction R00354.

Further reactions:
- (S)-Methylmalonyl-CoA => (R)-Methylmalonyl-CoA. (R)-Methylmalonyl-CoA <=> (S)-Methylmalonyl-CoA (R02765, EC 5.1.99.1). Catalysed by methylmalonyl-CoA/ethylmalonyl-CoA epimerase: CDVA01_0927.
- (R)-Methylmalonyl-CoA <=> Succinyl-CoA (R00833, EC 5.4.99.2). Catalysed by methylmalonyl-CoA mutase: sbm (CDVA01_1143), CDVA01_1144.
- Formate + Tetrahydrofolate => 10-Formyltetrahydrofolate. Tetrahydrofolate + Formate + ATP <=> ADP + Orthophosphate + 10-Formyltetrahydrofolate (R00943, EC 6.3.4.3). Catalysed by formate--tetrahydrofolate ligase: fhs (CDVA01_1123).
- 10-Formyltetrahydrofolate => 5,10-Methenyltetrahydrofolate. 5,10-Methenyltetrahydrofolate + H2O <=> 10-Formyltetrahydrofolate + H+ (R01655, EC 3.5.4.9). Catalysed by methylenetetrahydrofolate dehydrogenase (NADP+) / methenyltetrahydrofolate cyclohydrolase: folD (CDVA01_0508).
- 5,10-Methenyltetrahydrofolate => 5,10-Methylenetetrahydrofolate. 5,10-Methylenetetrahydrofolate + NADP+ <=> 5,10-Methenyltetrahydrofolate + NADPH (R01220, EC 1.5.1.5). Catalysed by methylenetetrahydrofolate dehydrogenase (NADP+) / methenyltetrahydrofolate cyclohydrolase: folD.
- 5,10-Methylenetetrahydrofolate => 5-Methyltetrahydrofolate. 5-Methyltetrahydrofolate + NAD+ <=> 5,10-Methylenetetrahydrofolate + NADH + H+ (R07168, EC 1.5.1.54). Catalysed by methylenetetrahydrofolate reductase (NADH): metF (CDVA01_1484).

This pathway is Carbon fixation pathways in prokaryotes - Corynebacterium diphtheriae VA01.
KEGG pathway cdv00720
Class: Metabolism > Energy metabolism

Modules complete in this genome:
- Phosphate acetyltransferase-acetate kinase pathway, acetyl-CoA => acetate (M00579)
